One subsystem of AGORA2 Aggregatibacter aphrophilus ATCC 33389, a genome-scale metabolic model of Aggregatibacter aphrophilus ATCC 33389, version 2.01: 11 reactions and 10 genes.

1. acyl-carrier protein synthase, EC 2.7.8.7
   apoprotein + Coenzyme A => acyl carrier protein + proton + adenosine 3,5-bismonophosphate(4-)  (cytosol)

2. Pantothenate Kinase, EC 2.7.1.33
   ATP + (R)-Pantothenate => D-4-Phosphopantothenate + ADP + proton  (cytosol)
   Genes: ATCC33389_RS09775 or ATCC33389_RS09775

3. Phosphopantothenate-Cysteine Ligase, EC 6.3.2.-, 6.3.2.5
   D-4-Phosphopantothenate + ATP + L-cysteine => N-((R)-4-Phosphopantothenoyl)-L-cysteine + AMP + proton + Diphosphate  (cytosol)
   Genes: ATCC33389_RS08085

4. Phosphopantothenoylcysteine Decarboxylase, EC 4.1.1.36
   N-((R)-4-Phosphopantothenoyl)-L-cysteine + proton => Carbon dioxide + Pantetheine 4-phosphate  (cytosol)
   Genes: (coaBC or ATCC33389_RS08085) and ATCC33389_RS08085

5. Phosphopantetheine Adenylyltransferase (Ec 2.7.7.3)
   ATP + proton + Pantetheine 4-phosphate => Dephospho-CoA + Diphosphate  (cytosol)
   Genes: ATCC33389_RS07885

6. Dephospho Coenzyme A Kinase, EC 2.7.1.24
   ATP + Dephospho-CoA => ADP + Coenzyme A + proton  (cytosol)
   Genes: coaE or ATCC33389_RS08440

7. ATP:Pantothenate 4-Phosphotransferase, EC 2.7.1.33
   ATP + pantetheine <=> ADP + proton + Pantetheine 4-phosphate  (cytosol)
   Genes: ATCC33389_RS09775

8. (R)-4-Phosphopantothenate:L-Cysteine Ligase Ec:6.3.2.5
   D-4-Phosphopantothenate + CTP + L-cysteine => N-((R)-4-Phosphopantothenoyl)-L-cysteine + CMP + proton + Diphosphate  (cytosol)
   Genes: ATCC33389_RS08085

9. 2 dehydropantoate formaldehyde lyase 3 methyl 2 oxobutanoate forming
   2-Dehydropantoate <=> 3-methyl-2-oxobutanoate + formaldehyde  (cytosol)
   Genes: WP_005703760.1 or ATCC33389_RS04870

10. 3-methyl-2-oxobutanoate hydroxymethyltransferase, EC 2.1.2.11
   3-methyl-2-oxobutanoate + Water + 5,10-Methylenetetrahydrofolate => 2-Dehydropantoate + 5,6,7,8-Tetrahydrofolate  (cytosol)
   Genes: WP_005703760.1 or ATCC33389_RS04870

11. 2 dehydropantoate 2 reductase, EC 1.1.1.169
   2-Dehydropantoate + proton + Nicotinamide adenine dinucleotide phosphate - reduced <=> Nicotinamide adenine dinucleotide phosphate + (R)-Pantoate  (cytosol)
   Genes: ATCC33389_RS10095 or ilvC

Subsystem: CoA synthesis